fatty acid beta-oxidation (peroxisome, yeast) in an organism or community that the file does not name
Subsystem of filtered-Reactions.tbl (DriesClose/Validation-PaRMMoSaHN), a genome-scale metabolic model of an organism or community that the file does not name. It holds 19 reactions and 1 gene.

- CoA + 3-Oxoadipyl-CoA → Acetyl-CoA + Succinyl-CoA in the cytosol. Succinyl-CoA:acetyl-CoA C-acyltransferase (EC 2.3.1.9, 2.3.1.16), encoded by KDHFCO_04870.
- Acetyl-CoA + Propionyl-CoA ⇌ CoA + 2-Methylacetoacetyl-CoA in the cytosol. acetyl-CoA:propanoyl-CoA 2-C-acetyltransferase (EC 2.3.1.9, 2.3.1.16), encoded by KDHFCO_04870.
- Acetyl-CoA + Butyryl-CoA ⇌ CoA + 3-Oxohexanoyl-CoA in the cytosol. butanoyl-CoA:acetyl-CoA C-butanoyltransferase (EC 2.3.1.9, 2.3.1.16), encoded by KDHFCO_04870.
- Acetyl-CoA + Octanoyl-CoA ⇌ CoA + 3-Oxodecanoyl-CoA in the cytosol. Octanoyl-CoA:acetyl-CoA C-acyltransferase (EC 2.3.1.9, 2.3.1.16), encoded by KDHFCO_04870.
- Acetyl-CoA + Myristoyl-CoA ⇌ CoA + 3-Oxopalmitoyl-CoA in the cytosol. myristoyl-CoA:acetylCoA C-myristoyltransferase (EC 2.3.1.9, 2.3.1.16), encoded by KDHFCO_04870.
- Acetyl-CoA + Decanoyl-CoA ⇌ CoA + 3-Oxododecanoyl-CoA in the cytosol. Decanoyl-CoA:acetyl-CoA C-acyltransferase (EC 2.3.1.9, 2.3.1.16), encoded by KDHFCO_04870.
- Acetyl-CoA + Hexanoyl-CoA ⇌ CoA + 3-Oxooctanoyl-CoA in the cytosol. Hexanoyl-CoA:acetyl-CoA C-acyltransferase (EC 2.3.1.9, 2.3.1.16), encoded by KDHFCO_04870.
- CoA + Benzoyl acetyl-CoA ⇌ H+ + Acetyl-CoA + Benzoyl-CoA in the cytosol. rxn03796 (EC 2.3.1.9, 2.3.1.16), encoded by KDHFCO_04870.
- Acetyl-CoA + Acyl-CoA ⇌ CoA + 3-Oxoacyl-CoA in the cytosol. Acyl-CoA:acetyl-CoA C-acyltransferase (EC 2.3.1.9, 2.3.1.16), encoded by KDHFCO_04870.
- Acetyl-CoA + Lauroyl-CoA ⇌ CoA + 3-Oxotetradecanoyl-CoA in the cytosol. Lauroyl-CoA:acetyl-CoA C-acyltransferase (EC 2.3.1.9, 2.3.1.16), encoded by KDHFCO_04870.
- Acetyl-CoA + OPC6-CoA ⇌ CoA + 3-Oxo-OPC8-CoA in the cytosol. rxn07681 (EC 2.3.1.9, 2.3.1.16), encoded by KDHFCO_04870.
- Acetyl-CoA + OPC4-CoA ⇌ CoA + 3-Oxo-OPC6-CoA in the cytosol. rxn07685 (EC 2.3.1.9, 2.3.1.16), encoded by KDHFCO_04870.
- Acetyl-CoA + (+)-7-Isojasmonic acid CoA ⇌ CoA + 3-Oxo-OPC4-CoA in the cytosol. rxn07689 (EC 2.3.1.9, 2.3.1.16), encoded by KDHFCO_04870.
- Acetyl-CoA + (4Z,7Z,10Z,13Z,16Z,19Z)-Docosahexaenoyl-CoA ⇌ CoA + (6Z,9Z,12Z,15Z,18Z,21Z)-3-Oxotetracosahexa-6,9,12,15,18,21-enoyl-CoA in the cytosol. rxn07727 (EC 2.3.1.9, 2.3.1.16), encoded by KDHFCO_04870.
- Acetyl-CoA + (4Z,7Z,10Z,13Z,16Z)-Docosapentaenoyl-CoA ⇌ CoA + (6Z,9Z,12Z,15Z,18Z)-3-Oxotetracosapenta-6,9,12,15,18-enoyl-CoA in the cytosol. rxn07743 (EC 2.3.1.9, 2.3.1.16), encoded by KDHFCO_04870.
- CoA + 7-Methyl-3-oxo-6-octenoyl-CoA ⇌ Acetyl-CoA + 5-Methylhex-4-enoyl-CoA in the cytosol. 7-methyl-3-oxo-6-octenoyl-CoA:acetyl-CoA C-acyltransferase (EC 2.3.1.9, 2.3.1.16), encoded by KDHFCO_04870.
- CoA + 5-Methyl-3-oxo-4-hexenoyl-CoA ⇌ H+ + Acetyl-CoA + Dimethylacryloyl-CoA in the cytosol. 3-methylcrotonyl-CoA:acetyl-CoA C-acyltransferase (EC 2.3.1.9, 2.3.1.16), encoded by KDHFCO_04870.
- CoA + 3alpha,7alpha-Dihydroxy-5beta-24-oxocholestanoyl-CoA → Propionyl-CoA + Chenodeoxyglycocholoyl-CoA in the cytosol. acetyl-CoA C-acyltransferase, putative / 3-ketoacyl-CoA thiolase, putative (EC 2.3.1.9, 2.3.1.16), encoded by KDHFCO_04870.
- CoA + 3-Oxostearoyl-CoA → H+ + Acetyl-CoA + Palmitoyl-CoA in the cytosol. 3-ketoacyl-CoA thiolase (EC 2.3.1.9, 2.3.1.16), encoded by KDHFCO_04870.